AGORA2 Salmonella enterica subsp enterica serovar Dublin str HWS51: Methionine and cysteine metabolism
Organism: Salmonella enterica subsp enterica serovar Dublin str HWS51
20 reactions and 24 genes.

1. Methyltransferase (5MTHCYST), EC 2.1.1.-
   5 Methyltetrahydropteroyltri L glutamate + S-Adenosyl-L-homocysteine + H+ <=> S-Adenosyl-L-methionine + Tetrahydropteroyltri L glutamate  (cytosol)
   Genes: BWD35_RS23975

2. S-adenosylhomocysteine nucleosidase reversible (AHCYSNS_r), EC 3.2.2.9
   S-Adenosyl-L-homocysteine + H2O <=> Adenine + S-Ribosyl-L-homocysteine  (cytosol)
   Genes: BWD35_RS19795 and BWD35_RS19795

3. S-ribosylhomocysteine cleavage enzyme (RHCCE), EC 4.4.1.21
   S-Ribosyl-L-homocysteine => 4,5-dihydroxy-2,3-pentanedione + L-homocysteine  (cytosol)
   Genes: BWD35_RS05395

4. Cystathionine Beta-Synthase (CYSTS), EC 4.2.1.22
   L-homocysteine + L-serine => L-cystathionine + H2O  (cytosol)
   Genes: 687860.3.1225_7.peg or 687860.3.3190_7.peg or 687860.3.4260_5.peg

5. cystathionine b-lyase (CYSTL), EC 4.4.1.8
   L-cystathionine + H2O => L-homocysteine + Ammonium + Pyruvate  (cytosol)
   Genes: 687860.3.1449_18.peg

6. Methionine Synthase (METS), EC 2.1.1.13
   5-Methyltetrahydrofolate + L-homocysteine => H+ + L-methionine + 5,6,7,8-Tetrahydrofolate  (cytosol)
   Genes: 687860.3.1959.peg

7. Methionine Adenosyltransferase (METAT), EC 2.5.1.6
   ATP + H2O + L-methionine => S-Adenosyl-L-methionine + phosphate + Diphosphate  (cytosol)
   Genes: BWD35_RS03875

8. L-methionine-S-oxide reductase, reversible (METSOXR1r), EC 1.8.4.13, 1.8.4.14
   L-Methionine Sulfoxide + Reduced thioredoxin <=> H2O + L-methionine + Oxidized thioredoxin  (cytosol)
   Genes: BWD35_RS21795

9. cysteine synthase (Thiosulfate) (CYSS3r), EC 2.5.1.47
   O-Acetyl-L-serine + Reduced thioredoxin + thiosulfate(2-) <=> Acetate + L-cysteine + H+ + Sulfite + Oxidized thioredoxin  (cytosol)
   Genes: BWD35_RS07025

10. Cysteine Desulfhydrase (CYSDS), EC 4.4.1.1
   L-cysteine + H2O => Hydrogen sulfide + Ammonium + Pyruvate  (cytosol)
   Genes: BWD35_RS03505

11. cysteine synthase (CYSS), EC 2.5.1.47
   O-Acetyl-L-serine + Hydrogen sulfide => Acetate + L-cysteine + H+  (cytosol)
   Genes: 687860.3.1225_7.peg or 687860.3.3190_7.peg or 687860.3.4260_5.peg

12. O-Acetyl-L-homoserine succinate-lyase (adding cysteine) (METB1), EC 2.5.1.48
   O-Acetyl-L-homoserine + L-cysteine => Acetate + L-cystathionine + H+  (cytosol)
   Genes: 687860.3.4327.peg

13. O-succinylhomoserine lyase reversible (SHSL1r), EC 4.2.99.9
   L-cysteine + O-Succinyl-L-homoserine <=> L-cystathionine + H+ + Succinate  (cytosol)
   Genes: BWD35_RS01115 or BWD35_RS23280

14. O-succinylhomoserine lyase (elimination), reversible (SHSL4r), EC 4.2.99.9
   H2O + O-Succinyl-L-homoserine <=> 2-Oxobutanoate + H+ + Ammonium + Succinate  (cytosol)
   Genes: BWD35_RS01115 or BWD35_RS23280

15. 5 methyltetrahydropteroyltriglutamate homocysteine S methyltransferase (MTHPTGHM), EC 2.1.1.14
   5 Methyltetrahydropteroyltri L glutamate + L-homocysteine => L-methionine + Tetrahydropteroyltri L glutamate  (cytosol)
   Genes: 687860.3.1078_18.peg

16. homoserine O-succinyltransferase (HSST), EC 2.3.1.46
   L-homoserine + Succinyl-CoA => CoA + O-Succinyl-L-homoserine  (cytosol)
   Genes: 687860.3.1967.peg

17. RE3009C
   Phosphoadenosine phosphosulfate + Reduced thioredoxin => 2 H+ + adenosine 3,5-bismonophosphate(4-) + Sulfite + Oxidized thioredoxin  (cytosol)
   Genes: BWD35_RS04720 and unknown gene

18. Serine acetyltransferase (EC 2.3.1.30) (SERATi)
   Acetyl-CoA + L-serine => O-Acetyl-L-serine + CoA  (cytosol)
   Genes: 687860.3.275_1.peg

19. 2-keto-4-methylthiobutyrate transamination (UNK3), EC 2.6.1.5, 2.6.1.57
   2-keto-4-methylthiobutyrate + L-glutamate => 2-Oxoglutarate + L-methionine  (cytosol)
   Genes: BWD35_RS17405

20. L-Serine Ammonia-Lyase Ec:4.3.1.17 (r0060)
   L-serine => Ammonium + Pyruvate  (cytosol)
   Genes: (BWD35_RS13495 or BWD35_RS04545 or BWD35_RS03085 or BWD35_RS08255) and (BWD35_RS04545 or BWD35_RS03085 or BWD35_RS13495 or BWD35_RS08255)

Genes: BWD35_RS23975, BWD35_RS19795, BWD35_RS03505, 687860.3.1225_7.peg, 687860.3.3190_7.peg, 687860.3.4260_5.peg, BWD35_RS07025, 687860.3.1449_18.peg, 687860.3.1967.peg, BWD35_RS03875, 687860.3.4327.peg, 687860.3.1959.peg, BWD35_RS21795, 687860.3.1078_18.peg, BWD35_RS04720, BWD35_RS05395, 687860.3.275_1.peg, BWD35_RS01115, BWD35_RS23280, BWD35_RS17405, BWD35_RS13495, BWD35_RS04545, BWD35_RS03085, BWD35_RS08255